Aminoacid metabolism in an organism or community that the file does not name
Subsystem of core_model_RS (Subasree514/Flux_Simulations), a genome-scale metabolic model of an organism or community that the file does not name. It holds 13 reactions.

reaction | equation | compartment | EC | gene rule | PMID
RS_2_M: NO synthesis from Arginine,Mitochondrial | 2 L-Arginine + 3 NADPH + 4 OXYGEN-MOLECULE + H+ → 2 L-CITRULLINE + 3 NADP + 4 H2O + 2 Nitric oxide | mitochondrion | 1.14.13.39 | - | -
RS_127_M: Acetylornithine aminotransferase, Mitochondrial | L-Glutamate + N-acetyl-L-glutamate-5-semialdehyde ⇌ 2-KETOGLUTARATE + N(2)-Acetyl-L-Ornithine | mitochondrion | 2.6.1.11 | - | -
RS_Plant_ArgJ_M: glutamate N-acetyltransferase, Mitochondria | L-Glutamate + N(2)-Acetyl-L-Ornithine → L-ORNITHINE + ACETYL-GLU | mitochondrion | 2.3.1.35 | - | -
RS_2_X: NO synthesis from Arginine,Peroxisomal | 3 NADPH + 4 OXYGEN-MOLECULE + H+ + 2 L-Arginine → 3 NADP + 4 H2O + 2 Nitric oxide + 2 L-Citrulline | peroxisome | 1.14.13.39 | - | -
RS_CORI3_A: Cystine lyase, Apoplastic | H2O + L-Cystine ⇌ NH3 + Pyruvate + Thiocysteine | extracellular | 4.4.1.35 | - | -
RS_CORI3_V: Cystine lyase, Vacuolar | H2O + L-Cystine ⇌ NH3 + Thiocysteine + Pyruvate | vacuole | 4.4.1.35 | - | -
RS_plant_CGS1_CP: Cystathionine gamma-synthase 1, chloroplastic | L-Cysteine + O-Succinylhomoserine ⇌ L-CYSTATHIONINE + 2 H+ + Succinate | plastid | 2.5.1.48 | - | -
RS_Plant_NAGS_CP: Probable amino-acid acetyltransferase NAGS2, chloroplastic | ACETYL-COA + L-Glutamate → ACETYL-GLU + CO-A + H+ | plastid | 2.3.1.1 | - | -
RS_Plant_27_C: Cytosolic nonspecific dipeptidase,Cytoplasmic | H2O + L-Cysteinylglycine → L-Cysteine + Glycine | cytoplasm | 3.4.13.18 | - | -
RS_DES1_C: Bifunctional cystathionine gamma-lyase, Cytoplasmic | H2O + L-Cystathionine ⇌ NH3 + L-Cysteine + 2-Oxobutanoate | cytoplasm | 4.4.1.1 | - | -
RS_Plant_29_C: Oxoproline formation | Gamma-L-Glutamyl-L-Cysteine → L-Cysteine + 5-Oxoprolinate | cytoplasm | - | - | -
RS_Plant_OXP1_C: 5-oxoprolinase,Cytoplasmic | ATP + 2 H2O + 5-Oxoprolinate → ADP + L-Glutamate + H+ + Pi | cytoplasm | 3.5.2.9 | - | -
RS_CORI3_C: Cystine lyase, Cytoplasmic | H2O + L-Cystine ⇌ NH3 + Pyruvate + Thiocysteine | cytoplasm | 4.4.1.35 | - | -